cerevisiaeMod1accoa (notblank/Sacaromises-B-and-C): Pentose phosphate pathway
Organism: Saccharomyces cerevisiae S288C
12 reactions and 17 genes.
The model file names no subsystems; reactions are grouped by the subsystem or pathway that their identifiers have in BiGG, VMH, KEGG or MetaCyc, so a group may be only a fragment of its pathway.

reaction | equation | compartment | EC | gene rule | PMID
G6PDH2r: Glucose 6-phosphate dehydrogenase | D-Glucose 6-phosphate + NADP+ -> 6-phospho-D-glucono-1,5-lactone + H+ + NADPH | cytosol | 1.1.1.363, 1.1.1.49 | ZWF1 | -
PGL: 6-phosphogluconolactonase | 6-phospho-D-glucono-1,5-lactone + H2O -> 6-Phospho-D-gluconate + H+ | cytosol | 3.1.1.31 | SOL1 or SOL3 or SOL4 or SOL2 | -
GND: Phosphogluconate dehydrogenase | 6-Phospho-D-gluconate + NADP+ -> CO2 + NADPH + D-Ribulose 5-phosphate | cytosol | 1.1.1.351, 1.1.1.44 | GND2 or GND1 | -
RPE: Ribulose 5-phosphate 3-epimerase | D-Ribulose 5-phosphate <-> D-Xylulose 5-phosphate | cytosol | 5.1.3.1 | RPE1 | -
TKT1: Transketolase | Alpha-D-Ribose 5-phosphate + D-Xylulose 5-phosphate <-> Glyceraldehyde 3-phosphate + Sedoheptulose 7-phosphate | cytosol | 2.2.1.1 | TKL2 or TKL1 | -
TALA: Transaldolase | Glyceraldehyde 3-phosphate + Sedoheptulose 7-phosphate <-> D-Erythrose 4-phosphate + D-Fructose 6-phosphate | cytosol | 2.2.1.2 | TAL1 or NQM1 | -
FBA3: Sedoheptulose 1,7-bisphosphate D-glyceraldehyde-3-phosphate-lyase | Sedoheptulose 1,7-bisphosphate <-> Dihydroxyacetone phosphate + D-Erythrose 4-phosphate | cytosol | 4.1.2, 4.1.2.13 | FBA1 | -
TKT2: Transketolase | D-Erythrose 4-phosphate + D-Xylulose 5-phosphate <-> D-Fructose 6-phosphate + Glyceraldehyde 3-phosphate | cytosol | 2.2.1.1 | TKL1 or TKL2 | -
PFK_3: Phosphofructokinase (s7p) | ATP + Sedoheptulose 7-phosphate -> ADP + H+ + Sedoheptulose 1,7-bisphosphate | cytosol | 2.7.1, 2.7.1.11 | PFK1 and PFK2 | -
RPI: Ribose-5-phosphate isomerase | Alpha-D-Ribose 5-phosphate <-> D-Ribulose 5-phosphate | cytosol | 5.3.1.6 | RKI1 | -
G6PDH2er: Glucose 6 phosphate dehydrogenase  endoplasmic reticulum | D-Glucose 6-phosphate + NADP+ -> 6-phospho-D-glucono-1,5-lactone + H+ + NADPH | endoplasmic reticulum | 1.1.1.363, 1.1.1.49 | - | -
G6PI: Glucose 6 phosphate isomerase | D-Glucose 6-phosphate <-> Beta D glucose 6 phosphate | cytosol | 5.1.3.15, 5.3.1.9 | PGI1 | -

Genes: FBA1, ZWF1, PGI1, GND2, GND1, PFK1, PFK2, SOL1, SOL3, SOL4, SOL2, RPE1, RKI1, TAL1, NQM1, TKL2, TKL1